Pentose and glucuronate interconversions in Escherichia coli PA19
Subsystem of AGORA2 Escherichia coli PA19, a genome-scale metabolic model of Escherichia coli PA19, version 2.01. It holds 14 reactions and 16 genes.

1. arabinose-5-phosphate isomerase (A5PISO), EC 5.3.1.13
   D-ribulose 5-phosphate(2-) <=> D-Arabinose 5-phosphate  (cytosol)
   Genes: BB98_RS06245

2. altronate hydrolase (ALTRH), EC 4.2.1.7
   D-Altronate => 2-Dehydro-3-deoxy-D-gluconate + Water  (cytosol)
   Genes: BB98_RS06760

3. 2-dehydro-3-deoxygluconokinase (DDGLK), EC 2.7.1.178, 2.7.1.45
   2-Dehydro-3-deoxy-D-gluconate + ATP => 2-Dehydro-3-deoxy-D-gluconate 6-phosphate + ADP + proton  (cytosol)
   Genes: BB98_RS04620

4. L-arabinose isomerase (ARAI), EC 5.3.1.4
   L-arabinose <=> L-Ribulose  (cytosol)
   Genes: BB98_RS22945

5. glucuronate isomerase (D-glucuronate) (GUI1), EC 5.3.1.12
   D-glucuronate <=> D-Fructuronate  (cytosol)
   Genes: BB98_RS06755

6. Mannonate oxidoreductase (MANAO), EC 1.1.1.57
   D-Mannonate + Nicotinamide adenine dinucleotide <=> D-Fructuronate + proton + Nicotinamide adenine dinucleotide - reduced  (cytosol)
   Genes: BB98_RS02910 or BB98_RS14985 or BB98_RS00310

7. glucuronate isomerase (D-galacturonate) (GUI2), EC 5.3.1.12
   D-Galacturonate <=> D-Tagaturonate  (cytosol)
   Genes: BB98_RS06755

8. tagaturonate reductase (TAGURr), EC 1.1.1.58
   D-Altronate + Nicotinamide adenine dinucleotide <=> proton + Nicotinamide adenine dinucleotide - reduced + D-Tagaturonate  (cytosol)
   Genes: BB98_RS15100

9. 3-keto-L-gulonate 6-phosphate decarboxylase (KG6PDC), EC 4.1.1.85
   3-keto-L-gulonate-6-phosphate + proton => Carbon dioxide + L-Xylulose 5-phosphate  (cytosol)
   Genes: BB98_RS00790

10. L-ribulose-5-phosphate 3-epimerase (RB5PE), EC 5.1.3.22, 5.-.-.-
   L-Ribulose 5-phosphate <=> L-Xylulose 5-phosphate  (cytosol)
   Genes: 1051351.3.4022_38.peg

11. D-mannonate hydrolyase (MNNH), EC 4.2.1.8
   D-Mannonate => 2-Dehydro-3-deoxy-D-gluconate + Water  (cytosol)
   Genes: BB98_RS02905 or BB98_RS00315

12. L-ribulose-phosphate 4-epimerase (RBP4E), EC 5.1.3.4
   L-Ribulose 5-phosphate <=> D-xylulose 5-phosphate(2-)  (cytosol)
   Genes: BB98_RS22950

13. Rhamnulokinase (RMK2), EC 2.7.1.5
   ATP + L-xylulose <=> ADP + proton + L-Xylulose 1-phosphate  (cytosol)
   Genes: BB98_RS02330

14. xylose isomerase (XYLI1), EC 5.3.1.5
   aldehydo-D-xylose <=> D-xylulose  (cytosol)
   Genes: BB98_RS04390

Genes: BB98_RS06245, BB98_RS06760, BB98_RS22945, BB98_RS04620, BB98_RS06755, BB98_RS00790, BB98_RS02910, BB98_RS14985, BB98_RS00310, BB98_RS02905, BB98_RS00315, 1051351.3.4022_38.peg, BB98_RS22950, BB98_RS02330, BB98_RS15100, BB98_RS04390